Fatty acid biosynthesis in Homo sapiens
Subsystem of blankName (saracardoso/Metabolic_Models), a genome-scale metabolic model of Homo sapiens. It holds 62 reactions and 22 genes.

- H2O + palmitoyl-CoA => CoA + H+ + palmitate in the peroxisome. MAR00709 (EC 3.1.2.2, 3.1.2.22), encoded by ACOT7 or ACOT2 or PPT1 or BAAT or ACOT4 or ACOT1 or ACOT6 or PPT2 or EGFL8. PMID 10092594, 6151837. Closed in the default model.
- dodecanoyl-[ACP] + H2O => [ACP] + H+ + lauric acid in the cytosol. MAR02172 (EC 3.1.2.14, 3.1.2.21), encoded by OLAH or FASN. Closed in the default model.
- [ACP] + acetyl-CoA => acetyl-[ACP] + CoA in the cytosol. MAR02150 (EC 2.3.1.85), encoded by FASN. PMID 11750882, 4452359, 6137188, 7567999, 7834997, 8962082.
- [ACP] + malonyl-CoA => CoA + malonyl-[ACP] in the cytosol. MAR02151 (EC 2.3.1.85, 2.3.1.39), encoded by MCAT or FASN. PMID 11750882, 12882974, 4452359, 6137188, 7567999, 7834997, 8962082.
- H+ + hexadecanoyl-[ACP] + malonyl-[ACP] => [ACP] + CO2 + 3-Oxostearoyl-ACP in the cytosol. 3-Oxoacyl-Acp Synthase, Mitochondrial Polyunsaturated Fatty Acid Biosynthesis (EC 2.3.1.85), encoded by OXSM. PMID 11750882, 4452359, 6137188, 7567999, 7834997, 8962082.
- H+ + NADPH + 3-Oxostearoyl-ACP => NADP+ + 3-Hydroxystearoyl-ACP in the cytosol. Fatty Acid Synthase Polyunsaturated Fatty Acid Biosynthesis (EC 2.3.1.85), encoded by FASN. PMID 11750882, 4452359, 6137188, 7567999, 7834997, 8962082.
- 3-Hydroxystearoyl-ACP => H2O + (2E)-Octadecenoyl-ACP in the cytosol. Fatty Acid Synthase Polyunsaturated Fatty Acid Biosynthesis (EC 2.3.1.85), encoded by FASN. PMID 7567999.
- H+ + NADPH + (2E)-Octadecenoyl-ACP => NADP+ + Stearoyl-ACP in the cytosol. Fatty Acid Synthase Polyunsaturated Fatty Acid Biosynthesis (EC 2.3.1.85), encoded by FASN. PMID 7567999.
- H2O + Stearoyl-ACP => [ACP] + H+ + stearate in the cytosol. Oleoyl-Acp Hydrolase (EC 2.3.1.85), encoded by OLAH. PMID 7567999.
- H2O + tetradecanoyl-[ACP] => [ACP] + H+ + myristic acid in the cytosol. MAR02177 (EC 3.1.2.14, 2.3.1.85), encoded by OLAH or FASN. Closed in the default model.
- H2O + hexadecanoyl-[ACP] => [ACP] + H+ + palmitate in the cytosol. MAR02182 (EC 3.1.2.14, 2.3.1.85), encoded by OLAH or FASN. PMID 7567999. Closed in the default model.
- 3 H+ + malonyl-CoA + 2 NADPH + palmitate => CO2 + CoA + H2O + 2 NADP+ + stearate in the cytosol. Fas180 (EC 2.7.1.91), no gene assigned. PMID 22041191. Closed in the default model.
- H2O + tridecanoyl-[ACP] => [ACP] + H+ + tridecylic acid in the cytosol. MAR02248 (EC 3.1.2.14, 2.3.1.85), encoded by OLAH or FASN. Closed in the default model.
- H2O + pentadecanoyl-[ACP] => [ACP] + H+ + pentadecylic acid in the cytosol. MAR02253 (EC 3.1.2.14, 2.3.1.85), encoded by OLAH or FASN. Closed in the default model.
- H2O + heptadecanoyl-[ACP] => [ACP] + H+ + margaric acid in the cytosol. MAR02258 (EC 3.1.2.14, 2.3.1.85), encoded by OLAH or FASN.
- H+ + linolenoyl-CoA + NADH + O2 => (6Z,9Z,12Z,15Z)-octadecatetraenoyl-CoA + 2 H2O + NAD+ in the cytosol. Fatty Acyl Coenzyme A Desaturase (N-C18:2CoA -> N-C18:3CoA) (EC 1.14.19.1), encoded by FADS2.
- (6Z,9Z,12Z,15Z)-octadecatetraenoyl-CoA + 5 H+ + malonyl-CoA + 4 NADPH + O2 => (8Z,11Z,14Z,17Z)-eicosatetraenoyl-CoA + CO2 + CoA + 3 H2O + 4 NADP+ in the cytosol. Fatty-Acyl Coenzyme A Elongation (N-C20:4CoA) (EC 2.3.1.86), encoded by ELOVL5 or ELOVL4 or ELOVL6 or ELOVL2. PMID 11138005, 15189125. Closed in the default model.
- (8Z,11Z,14Z,17Z)-eicosatetraenoyl-CoA + H+ + NADH + O2 => (5Z,8Z,11Z,14Z,17Z)-eicosapentaenoyl-CoA + 2 H2O + NAD+ in the cytosol. Fatty Acyl Coenzyme A Desaturase (N-C20:4CoA -> N-C20:5CoA) (EC 1.14.19.1), encoded by FADS1.
- (5Z,8Z,11Z,14Z,17Z)-eicosapentaenoyl-CoA + 5 H+ + malonyl-CoA + 4 NADPH + O2 => (7Z,10Z,13Z,16Z,19Z)-docosapentaenoyl-CoA + CO2 + CoA + 3 H2O + 4 NADP+ in the cytosol. Fatty-Acyl Coenzyme A Elongation (N-C20:5CoA) (EC 2.3.1.86), encoded by ELOVL5 or ELOVL4 or ELOVL6 or ELOVL2. PMID 11138005, 15189125. Closed in the default model.
- H+ + linoleoyl-CoA + NADH + O2 => gamma-linolenoyl-CoA + 2 H2O + NAD+ in the cytosol. Fatty Acyl Coenzyme A Desaturase (N-C18:2CoA -> N-C18:3CoA) (EC 1.14.99.25), encoded by FADS2 or FADS1.
- gamma-linolenoyl-CoA + 5 H+ + malonyl-CoA + 4 NADPH + O2 => CO2 + CoA + dihomo-gamma-linolenoyl-CoA + 3 H2O + 4 NADP+ in the cytosol. Fatty-Acyl Coenzyme A Elongation (N-C18:3CoA) (EC 2.3.1.86), encoded by ELOVL5 or ELOVL4 or ELOVL6 or ELOVL2. PMID 11138005, 15189125. Closed in the default model.
- dihomo-gamma-linolenoyl-CoA + H+ + NADH + O2 => arachidonyl-CoA + 2 H2O + NAD+ in the cytosol. Fatty Acyl Coenzyme A Desaturase (N-C20:3CoA -> N-C20:4CoA) (EC 1.14.19.1), encoded by FADS1. Closed in the default model.
- arachidonyl-CoA + 5 H+ + malonyl-CoA + 4 NADPH + O2 => (7Z,10Z,13Z,16Z)-docosatetraenoyl-CoA + CO2 + CoA + 3 H2O + 4 NADP+ in the cytosol. Fatty-Acyl Coenzyme A Elongation (N-C20:4CoA) (EC 2.3.1.86), encoded by ELOVL5 or ELOVL4 or ELOVL6 or ELOVL2. PMID 11138005, 15189125. Closed in the default model.
- H+ + NADH + O2 + (7Z,10Z,13Z,16Z)-docosatetraenoyl-CoA => (4Z,7Z,10Z,13Z,16Z)-docosapentaenoyl-CoA + 2 H2O + NAD+ in the peroxisome. Fatty Acyl Coenzyme A Desaturase (N-C22:4CoA -> N-C22:5CoA) (EC 1.14.19.1), no gene assigned.
- H+ + NADH + O2 + (7Z,10Z,13Z,16Z,19Z)-docosapentaenoyl-CoA => (4Z,7Z,10Z,13Z,16Z,19Z)-docosahexaenoyl-CoA + 2 H2O + NAD+ in the peroxisome. Fatty Acyl Coenzyme A Desaturase (N-C22:5CoA -> N-C22:6CoA) (EC 1.14.19.1), no gene assigned.
- acetyl-CoA + 9 H+ + 3 malonyl-CoA + 6 NADPH => 3 CO2 + 3 CoA + 3 H2O + 6 NADP+ + octanoyl-CoA in the cytosol. Fatty Acyl Coenzyme A Synthase (N-C8:0CoA), Lumped Reaction (EC 2.3.1.86), encoded by FASN. PMID 11756679, 15507492, 2669958.
- 3 H+ + malonyl-CoA + 2 NADPH + octanoyl-CoA => CO2 + CoA + decanoyl-CoA + H2O + 2 NADP+ in the cytosol. Fatty Acyl Coenzyme A Synthase (N-C10:0CoA) (EC 2.3.1.86), no gene assigned. PMID 11756679, 15507492, 2669958. Closed in the default model.
- decanoyl-CoA + 3 H+ + malonyl-CoA + 2 NADPH => CO2 + CoA + H2O + lauroyl-CoA + 2 NADP+ in the cytosol. Fatty-Acyl Coenzyme A Synthase (N-C12:0CoA) (EC 2.3.1.86), no gene assigned. PMID 11756679, 15507492. Closed in the default model.
- 3 H+ + lauroyl-CoA + malonyl-CoA + 2 NADPH => CO2 + CoA + H2O + myristoyl-CoA + 2 NADP+ in the cytosol. Fatty-Acyl Coenzyme A Synthase (N-C14:0CoA) (EC 2.3.1.86), no gene assigned. PMID 11756679, 15507492, 2669958. Closed in the default model.
- 3 H+ + malonyl-CoA + myristoyl-CoA + 2 NADPH => CO2 + CoA + H2O + 2 NADP+ + palmitoyl-CoA in the cytosol. Fatty-Acyl Coenzyme A Synthase (N-C16:0CoA) (EC 2.3.1.86), no gene assigned. PMID 11756679, 15507492, 2669958. Closed in the default model.
- H+ + NADH + O2 + palmitoyl-CoA => 2 H2O + NAD+ + palmitoleoyl-CoA in the cytosol. Palmitoyl Coenzyme A Desaturase (N-C16:0CoA -> N-C16:1CoA) (EC 1.14.19.1), encoded by SCD. PMID 14967823.
- H+ + malonyl-CoA + palmitoleoyl-CoA => CO2 + CoA + 3-Oxo-Cis-9-Octadecenoyl Coenzyme A in the cytosol. RE3241C (EC 2.3.1.16), encoded by ELOVL5 or ELOVL4 or ELOVL6 or ELOVL2. PMID 10970790. Closed in the default model.
- H+ + NADPH + 3-Oxo-Cis-9-Octadecenoyl Coenzyme A => NADP+ + 3(S)-Hydroxy-Cis-9-Octadecenoyl Coenzyme A in the cytosol. RE3242C (EC 2.3.1.16), no gene assigned. PMID 10970790. Closed in the default model.
- 3(S)-Hydroxy-Cis-9-Octadecenoyl Coenzyme A => H2O + Trans,Cis-2,9-Octadecadienoyl Coenzyme A in the cytosol. RE3243C (EC 4.2.1.17), no gene assigned. PMID 10970790, 11567032, 2114179. Closed in the default model.
- H+ + NADPH + Trans,Cis-2,9-Octadecadienoyl Coenzyme A => NADP+ + oleoyl-CoA in the cytosol. RE3244C (EC 5.1.99.4), no gene assigned. PMID 10970790. Closed in the default model.
- H+ + NADH + O2 + oleoyl-CoA => (6Z,9Z)-octadecadienoyl-CoA + 2 H2O + NAD+ in the cytosol. Fatty Acyl Coenzyme A Desaturase (N-C18:1CoA -> N-C18:2CoA) (EC 1.14.99.25), encoded by FADS2.
- 3 H+ + malonyl-CoA + 2 NADPH + palmitoyl-CoA => CO2 + CoA + H2O + 2 NADP+ + stearoyl-CoA in the cytosol. Fatty-Acyl Coenzyme A Synthase (N-C18:0CoA) (EC 2.3.1.86), no gene assigned. PMID 11756679, 15507492, 2669958. Closed in the default model.
- H+ + NADH + O2 + stearoyl-CoA => 2 H2O + NAD+ + oleoyl-CoA in the cytosol. Stearoyl Coenzyme A Desaturase (N-C18:0CoA -> N-C18:1CoA) (EC 1.14.19.1), encoded by SCD. PMID 14967823. Closed in the default model.
- H+ + NADH + O2 + stearoyl-CoA => 2 H2O + NAD+ + 11-Octadecenoyl Coenzyme A in the cytosol. Stearoyl Coenzyme A Desaturase (N-C18:0CoA -> N-C18:1CoA) (EC 1.14.19.1), encoded by SCD. PMID 14967823.
- H+ + NADH + O2 + 11-Octadecenoyl Coenzyme A => (6Z,9Z)-octadecadienoyl-CoA + 2 H2O + NAD+ in the cytosol. Fatty Acyl Coenzyme A Desaturase (N-C18:1CoA -> N-C18:2CoA) (EC 1.14.19.1), encoded by FADS2. Closed in the default model.
- H+ + NADH + O2 + stearoyl-CoA => (2E)-octadecenoyl-CoA + 2 H2O + NAD+ in the cytosol. Stearoyl Coenzyme A Desaturase (N-C18:0CoA -> N-C18:1CoA) (EC 1.14.19.1), encoded by SCD. PMID 14967823. Closed in the default model.
- (2E)-octadecenoyl-CoA + H+ + NADH + O2 => (6Z,9Z)-octadecadienoyl-CoA + 2 H2O + NAD+ in the cytosol. Fatty Acyl Coenzyme A Desaturase (N-C18:1CoA -> N-C18:2CoA) (EC 1.14.99.25), encoded by FADS2. Closed in the default model.
- H+ + myristoyl-CoA + NADH + O2 => 2 H2O + NAD+ + Tetradecenoyl Coenzyme A (N-C14:1) in the cytosol. Desaturation of Myristic Acid to 9-Tetradecenoic Acid (EC 1.14.19.1), encoded by FADS2. Closed in the default model.
- acetyl-CoA + 20 H+ + 7 malonyl-CoA + 14 NADPH => 7 CO2 + 8 CoA + 6 H2O + 14 NADP+ + palmitate in the cytosol. B-Ketoacyl Synthetase (Palmitate, N-C16:0) (EC 2.3.1.85), no gene assigned. PMID 11756679, 15507492, 2669958. Closed in the default model.
- HMA + NADP+ => 3-oxotetradecanoyl-[ACP] + H+ + NADPH in the cytosol. (3R)-3-Hydroxytetradecanoyl-[Acyl-Carrier-Protein]:NADP+ Oxidoreductase Fatty Acid Biosynthesis (EC 2.3.1.85), encoded by FASN. PMID 11750882, 4452359, 6137188, 7567999, 7834997, 8962082.
- H+ + malonyl-CoA + eicosanoyl-CoA => CO2 + CoA + 3-oxodocosanoyl-CoA in the extracellular. RE0569E, encoded by LOXL2. PMID 10479480. Closed in the default model.
- H+ + malonyl-CoA + palmitoleoyl-CoA => CO2 + CoA + 3-Oxo-Cis-9-Octadecenoyl Coenzyme A in the endoplasmic reticulum. RE3241R (EC 2.3.1.16), encoded by ELOVL5 or ELOVL1 or ELOVL6 or ELOVL2. PMID 10970790.
- H+ + NADPH + 3-Oxo-Cis-9-Octadecenoyl Coenzyme A <=> NADP+ + 3(S)-Hydroxy-Cis-9-Octadecenoyl Coenzyme A in the endoplasmic reticulum. RE3242R (EC 4.2.1.17), encoded by ELOVL1. PMID 10970790.
- 3(S)-Hydroxy-Cis-9-Octadecenoyl Coenzyme A <=> H2O + Trans,Cis-2,9-Octadecadienoyl Coenzyme A in the endoplasmic reticulum. RE3243R (EC 4.2.1.17), encoded by ELOVL1. PMID 10970790, 11567032, 2114179.
- H+ + NADPH + Trans,Cis-2,9-Octadecadienoyl Coenzyme A <=> NADP+ + oleoyl-CoA in the endoplasmic reticulum. RE3244R, encoded by ELOVL1. PMID 10970790.
- H+ + malonyl-CoA + oleoyl-CoA => CO2 + CoA + 3-oxo-11-cis-eicosenoyl-CoA in the endoplasmic reticulum. RE3224R, encoded by ELOVL5 or ELOVL1 or ELOVL6 or ELOVL2. PMID 10970790.
- H+ + NADPH + 3-oxo-11-cis-eicosenoyl-CoA <=> NADP+ + 3(S)-hydroxy-11-cis-eicosenoyl-CoA in the endoplasmic reticulum. RE3227R, encoded by ELOVL1. PMID 10970790.
- 3(S)-hydroxy-11-cis-eicosenoyl-CoA <=> H2O + trans,cis-2,11-eicosadienoyl-CoA in the endoplasmic reticulum. RE3228R, encoded by ELOVL1. PMID 10970790.
- H+ + NADPH + trans,cis-2,11-eicosadienoyl-CoA <=> (11Z)-eicosenoyl-CoA + NADP+ in the endoplasmic reticulum. RE3229R, encoded by ELOVL1. PMID 10970790.
- (11Z)-eicosenoyl-CoA + H+ + malonyl-CoA => CO2 + CoA + 3-oxo-13cis-docosenoyl-CoA in the endoplasmic reticulum. RE3225R, encoded by ELOVL5 or ELOVL1 or ELOVL6 or ELOVL2. PMID 10970790.
- H+ + NADPH + 3-oxo-13cis-docosenoyl-CoA <=> NADP+ + 3(S)-hydroxy-13-cis-docosenoyl-CoA in the endoplasmic reticulum. RE3230R, encoded by ELOVL1. PMID 10970790.
- 3(S)-hydroxy-13-cis-docosenoyl-CoA <=> H2O + trans,cis-2,13-docosadienoyl-CoA in the endoplasmic reticulum. RE3231R, encoded by ELOVL1. PMID 10970790.
- H+ + NADPH + trans,cis-2,13-docosadienoyl-CoA <=> (13Z)-docosenoyl-CoA + NADP+ in the endoplasmic reticulum. RE3232R, encoded by ELOVL1. PMID 10970790.
- (13Z)-docosenoyl-CoA + H+ + malonyl-CoA => CO2 + CoA + 3-oxo-cis-15-tetracosaenoyl-CoA in the endoplasmic reticulum. RE3226R, encoded by ELOVL5 or ELOVL1 or ELOVL6 or ELOVL2. PMID 10970790.
- H+ + NADPH + 3-oxo-cis-15-tetracosaenoyl-CoA <=> NADP+ + 3(S)-hydroxy-cis-15-tetracosaenoyl-CoA in the endoplasmic reticulum. RE3234R (EC 1.1.1.35), encoded by ELOVL1. PMID 10970790.
- 3(S)-hydroxy-cis-15-tetracosaenoyl-CoA <=> H2O + trans,cis-2,15-tetracosadienoyl-CoA in the endoplasmic reticulum. RE3235R (EC 1.1.1.35), encoded by ELOVL1. PMID 10970790.
- H+ + NADPH + trans,cis-2,15-tetracosadienoyl-CoA <=> (15Z)-tetracosenoyl-CoA + NADP+ in the endoplasmic reticulum. RE3236R, encoded by ELOVL1. PMID 10970790.

Genes: ACOT7, ACOT2, PPT1, BAAT, ACOT4, ACOT1, ACOT6, PPT2, EGFL8, FASN, MCAT, OLAH, SCD, FADS2, FADS1, ELOVL5, ELOVL4, ELOVL6, ELOVL2, OXSM, LOXL2, ELOVL1